One subsystem of 585528.11 (emmamglass/Gardnerella_Pangenome), a genome-scale metabolic model of Gardnerella vaginalis ATCC 14018 = JCM 11026: 3 reactions and 4 genes.
The model file names no subsystems; reactions are grouped by the subsystem or pathway that their identifiers have in BiGG, VMH, KEGG or MetaCyc, so a group may be only a fragment of its pathway.
Gene identifiers with a prefix, such as gvg:HMPREF0421_20490, appear to be sequence matches in KEGG and can belong to other species.

reaction | equation | compartment | EC | gene rule | PMID
Glutamate Racemase | L-Glutamate <=> D-Glutamate | cytosol | 5.1.1.3 | gvg:HMPREF0421_20490 | -
UDP-N-acetylmuramoyl-L-alanine:D-glutamate ligase(ADP-forming) | UDP-N-acetylmuramoyl-L-alanine + D-Glutamate + ATP => UDP-N-acetylmuramoyl-L-alanyl-D-glutamate + ADP + Phosphate + H+ | cytosol | 6.3.2.9 | teh:GKE56_06805 or gvg:HMPREF0421_20472 | -
UDP-N-acetylmuramate:L-alanine ligase (ADP-forming) | ATP + L-Alanine + UDP-MurNAc => ADP + Phosphate + H+ + UDP-N-acetylmuramoyl-L-alanine | cytosol | 6.3.2.8 | gvg:HMPREF0421_20475 | -

Genes: teh:GKE56_06805, gvg:HMPREF0421_20472, gvg:HMPREF0421_20490, gvg:HMPREF0421_20475

Subsystem: D-Glutamine and D-glutamate metabolism